Glycosphingolipid biosynthesis - ganglio series in Pelagibacterium halotolerans (strain JCM 15775 / CGMCC 1.7692 / B2)
Subsystem of Path2Models BMID000000141594, a genome-scale metabolic model of Pelagibacterium halotolerans (strain JCM 15775 / CGMCC 1.7692 / B2). It holds 2 reactions and 1 gene.
The model assigns no subsystems; reactions are grouped by the KEGG pathway of their KEGG reaction, so a group may be only a fragment of its pathway. Arrows are two-way because the pipeline did not curate directions.

1. (N-Acetylneuraminyl)-galactosylglucosylceramide N-acetylgalactosaminyltransferase, EC 2.4.1.165, 2.4.1.92
   H(+) + UDP + beta-D-GalNAc-(1->4)-[alpha-Neu5Ac-(2->3)]-beta-D-Gal-(1->4)-beta-D-Glc-(1<->1')-Cer <-> UDP-N-acetyl-alpha-D-galactosamine + alpha-N-acetylneuraminyl-(2->3)-alpha-D-galactosyl-(1->4)-beta-D-glucosyl-(1<->1)-ceramide  (intracellular)
   Genes: KKY_2292

2. N-Acetyl-D-galactosaminyl-(N-acetylneuraminyl)-D-galactosyl-D- glucosylceramide N-acetylhexosaminohydrolase, EC 3.2.1.52
   H2O + beta-D-GalNAc-(1->4)-[alpha-Neu5Ac-(2->3)]-beta-D-Gal-(1->4)-beta-D-Glc-(1<->1')-Cer <-> N-acetyl-D-galactosamine + alpha-N-acetylneuraminyl-(2->3)-alpha-D-galactosyl-(1->4)-beta-D-glucosyl-(1<->1)-ceramide  (intracellular)
   Genes: KKY_2292